A KEGG organism pathway
Organism: Mycolicibacterium smegmatis INHR1 (Prokaryotes > Bacteria > Actinomycetota > Mycolicibacterium)
The steps and any description are KEGG's general ones. This genome's genes are matched to them by orthology.

Reaction sequence 1:
Step 1: Pyruvate => (S)-2-Acetolactate. (S)-2-Acetolactate + CO2 <=> 2 Pyruvate (R00226, EC 2.2.1.6). Catalysed by acetolactate synthase I/II/III large subunit: LI99_07435, LI99_11795, LI99_21550, LI99_22075; acetolactate synthase I/III small subunit: LI99_11800.
Step 2: (S)-2-Acetolactate <=> 3-Hydroxy-3-methyl-2-oxobutanoic acid (R05071, EC 1.1.1.86). Catalysed by ketol-acid reductoisomerase: LI99_11805.
Step 3: 3-Hydroxy-3-methyl-2-oxobutanoic acid <=> (R)-2,3-Dihydroxy-3-methylbutanoate. (R)-2,3-Dihydroxy-3-methylbutanoate + NADP+ <=> 3-Hydroxy-3-methyl-2-oxobutanoic acid + NADPH + H+ (R04440, EC 1.1.1.86). Catalysed by ketol-acid reductoisomerase: LI99_11805.
Alternative to steps 2-3: (S)-2-Acetolactate => (R)-2,3-Dihydroxy-3-methylbutanoate. (R)-2,3-Dihydroxy-3-methylbutanoate + NADP+ <=> (S)-2-Acetolactate + NADPH + H+ (R04439, EC 1.1.1.86). Catalysed by ketol-acid reductoisomerase: LI99_11805.
Step 4: (R)-2,3-Dihydroxy-3-methylbutanoate => 3-Methyl-2-oxobutanoic acid. (R)-2,3-Dihydroxy-3-methylbutanoate <=> 3-Methyl-2-oxobutanoic acid + H2O (R04441, EC 4.2.1.9). Catalysed by dihydroxy-acid dehydratase: LI99_01150, LI99_02385, LI99_06425.
Step 5: 3-Methyl-2-oxobutanoic acid => L-Valine. L-Valine + 2-Oxoglutarate <=> 3-Methyl-2-oxobutanoic acid + L-Glutamate (R01214, EC 2.6.1.42). Catalysed by branched-chain amino acid aminotransferase: LI99_21205.
Step 6: New starting compound: 2-Oxobutanoate => (S)-2-Aceto-2-hydroxybutanoate. Pyruvate + 2-Oxobutanoate <=> (S)-2-Aceto-2-hydroxybutanoate + CO2 (R08648, EC 2.2.1.6). Catalysed by acetolactate synthase I/II/III large subunit: LI99_07435, LI99_11795, LI99_21550, LI99_22075; acetolactate synthase I/III small subunit: LI99_11800.
Step 7: (S)-2-Aceto-2-hydroxybutanoate <=> (R)-3-Hydroxy-3-methyl-2-oxopentanoate (R05069, EC 1.1.1.86). Catalysed by ketol-acid reductoisomerase: LI99_11805.
Step 8: (R)-3-Hydroxy-3-methyl-2-oxopentanoate <=> (R)-2,3-Dihydroxy-3-methylpentanoate. (R)-2,3-Dihydroxy-3-methylpentanoate + NADP+ <=> (R)-3-Hydroxy-3-methyl-2-oxopentanoate + NADPH + H+ (R05068, EC 1.1.1.86). Catalysed by ketol-acid reductoisomerase: LI99_11805.
Step 9: (R)-2,3-Dihydroxy-3-methylpentanoate => (S)-3-Methyl-2-oxopentanoic acid. (R)-2,3-Dihydroxy-3-methylpentanoate <=> (S)-3-Methyl-2-oxopentanoic acid + H2O (R05070, EC 4.2.1.9). Catalysed by dihydroxy-acid dehydratase: LI99_01150, LI99_02385, LI99_06425.
Step 10: (S)-3-Methyl-2-oxopentanoic acid => L-Isoleucine. L-Isoleucine + 2-Oxoglutarate <=> (S)-3-Methyl-2-oxopentanoic acid + L-Glutamate (R02199, EC 2.6.1.42). Catalysed by branched-chain amino acid aminotransferase: LI99_21205.

Reaction sequence 2:
Step 1: 3-Methyl-2-oxobutanoic acid + Acetyl-CoA => alpha-Isopropylmalate. alpha-Isopropylmalate + CoA <=> Acetyl-CoA + 3-Methyl-2-oxobutanoic acid + H2O (R01213, EC 2.3.3.13). Catalysed by 2-isopropylmalate synthase: LI99_31010.
Step 2: alpha-Isopropylmalate <=> (2R,3S)-3-Isopropylmalate. alpha-Isopropylmalate <=> 2-Isopropylmaleate + H2O (R03968, EC 4.2.1.33). Catalysed by 3-isopropylmalate/(R)-2-methylmalate dehydratase large subunit: LI99_11870, LI99_12470, LI99_33870; 3-isopropylmalate/(R)-2-methylmalate dehydratase small subunit: LI99_11875, LI99_12465, LI99_33865. Then: (2R,3S)-3-Isopropylmalate <=> 2-Isopropylmaleate + H2O (R04001, EC 4.2.1.33). Catalysed by 3-isopropylmalate/(R)-2-methylmalate dehydratase large subunit: LI99_11870, LI99_12470, LI99_33870; 3-isopropylmalate/(R)-2-methylmalate dehydratase small subunit: LI99_11875, LI99_12465, LI99_33865.
Step 3: (2R,3S)-3-Isopropylmalate => 4-Methyl-2-oxopentanoate. (2R,3S)-3-Isopropylmalate + NAD+ <=> (2S)-2-Isopropyl-3-oxosuccinate + NADH + H+ (R04426, EC 1.1.1.85). Catalysed by 3-isopropylmalate dehydrogenase: LI99_11830, LI99_16330. Then: 4-Methyl-2-oxopentanoate + CO2 <=> (2S)-2-Isopropyl-3-oxosuccinate (R01652). Non-enzymatic.

Reaction sequence 3 (genes listed for only part of it):
Step 1: Pyruvate => (R)-2-Methylmalate. Reaction R07399. No gene is listed for this step.
Step 2: (R)-2-Methylmalate => 2-Methylmaleate. (R)-2-Methylmalate <=> 2-Methylmaleate + H2O (R03896, EC 4.2.1.35). Catalysed by 3-isopropylmalate/(R)-2-methylmalate dehydratase large subunit: LI99_11870, LI99_12470, LI99_33870; 3-isopropylmalate/(R)-2-methylmalate dehydratase small subunit: LI99_11875, LI99_12465, LI99_33865.
Step 3: 2-Methylmaleate => D-erythro-3-Methylmalate. 2-Methylmaleate + H2O <=> D-erythro-3-Methylmalate (R03898, EC 4.2.1.35). Catalysed by 3-isopropylmalate/(R)-2-methylmalate dehydratase large subunit: LI99_11870, LI99_12470, LI99_33870; 3-isopropylmalate/(R)-2-methylmalate dehydratase small subunit: LI99_11875, LI99_12465, LI99_33865.
Step 4: D-erythro-3-Methylmalate => 2-Oxobutanoate. 2-Oxobutanoate + CO2 + NADH + H+ <=> D-erythro-3-Methylmalate + NAD+ (R00994, EC 1.1.1.85). Catalysed by 3-isopropylmalate dehydrogenase: LI99_11830, LI99_16330.

Further reactions:
L-Threonine => 2-Oxobutanoate. L-Threonine <=> 2-Oxobutanoate + Ammonia (R00996, EC 4.3.1.19). Catalysed by threonine dehydratase: LI99_15830, LI99_17585.
3-Methyl-2-oxobutanoic acid <=> L-Valine. L-Valine + Pyruvate <=> 3-Methyl-2-oxobutanoic acid + L-Alanine (R01215, EC 2.6.1.66). Catalysed by alanine-synthesizing transaminase: LI99_03415.
L-Leucine <=> 4-Methyl-2-oxopentanoate. L-Leucine + 2-Oxoglutarate <=> 4-Methyl-2-oxopentanoate + L-Glutamate (R01090, EC 2.6.1.42). Catalysed by branched-chain amino acid aminotransferase: LI99_21205.

This pathway is Valine, leucine and isoleucine biosynthesis - Mycolicibacterium smegmatis INHR1.
KEGG pathway msn00290
Class: Metabolism > Amino acid metabolism

Modules complete in this genome:
Valine/isoleucine biosynthesis, pyruvate => valine / 2-oxobutanoate => isoleucine (M00019)
Isoleucine biosynthesis, threonine => 2-oxobutanoate => isoleucine (M00570)
Leucine biosynthesis, 2-oxoisovalerate => 2-oxoisocaproate (M00432)
